BY (cumbof/muODE): xanthine and xanthosine salvage
Organism: an organism or community that the file does not name
13 reactions and 4 genes.

- Phosphate + Adenosine <-> Adenine + Ribose 1-phosphate in the cytosol. Adenosine:phosphate alpha-D-ribosyltransferase (EC 2.4.2.1), encoded by CM170637_1_2346 or CM170637_1_4921. KEGG R01561; MetaNetX MNXR103343.
- Phosphate + Deoxyadenosine <-> Adenine + deoxyribose-1-phosphate in the cytosol. Deoxyadenosine:orthophosphate ribosyltransferase (EC 2.4.2.1), encoded by CM170637_1_2346 or CM170637_1_4921. KEGG R02557; MetaNetX MNXR103344.
- Phosphate + Deoxyguanosine <-> Guanine + deoxyribose-1-phosphate in the cytosol. Deoxyguanosine:orthophosphate ribosyltransferase (EC 2.4.2.1), encoded by CM170637_1_2346 or CM170637_1_4921. KEGG R01969; MetaNetX MNXR103346.
- PRPP + Guanine -> PPi + H+ + GMP in the cytosol. GMP:diphosphate 5-phospho-alpha-D-ribosyltransferase (EC 2.4.2.22), encoded by CM170637_1_974. KEGG R01229; MetaNetX MNXR100409.
- Phosphate + Guanosine <-> Ribose 1-phosphate + Guanine in the cytosol. guanosine:phosphate alpha-D-ribosyltransferase (EC 2.4.2.1), encoded by CM170637_1_2346 or CM170637_1_4921. KEGG R02147; MetaNetX MNXR103345.
- Phosphate + Inosine <-> Ribose 1-phosphate + HYXN in the cytosol. inosine:phosphate alpha-D-ribosyltransferase (EC 2.4.2.1), encoded by CM170637_1_2346 or CM170637_1_4921. KEGG R01863; MetaNetX MNXR103347.
- Phosphate + Deoxyinosine <-> HYXN + deoxyribose-1-phosphate in the cytosol. Deoxyinosine:orthophosphate ribosyltransferase (EC 2.4.2.1), encoded by CM170637_1_2346 or CM170637_1_4921. KEGG R02748; MetaNetX MNXR103348.
- Phosphate + Deoxyuridine <-> Uracil + deoxyribose-1-phosphate in the cytosol. deoxyuridine:orthophosphate 2-deoxy-D-ribosyltransferase (EC 2.4.2.1), encoded by CM170637_1_2346 or CM170637_1_4921. KEGG R02484; MetaNetX MNXR97818.
- Phosphate + Nebularine <-> Ribose 1-phosphate + Purine in the cytosol. purine-nucleoside:phosphate ribosyltransferase (EC 2.4.2.1), encoded by CM170637_1_2346 or CM170637_1_4921. KEGG R08368; MetaNetX MNXR103350.
- Phosphate + N-Ribosylnicotinamide -> H+ + Ribose 1-phosphate + Nicotinamide in the cytosol. N-Ribosylnicotinamide:orthophosphate ribosyltransferase (EC 2.4.2.1), encoded by CM170637_1_2346 or CM170637_1_4921. KEGG R02294; MetaNetX MNXR103048.
- Phosphate + Nicotinate D-ribonucleoside -> H+ + Ribose 1-phosphate + Niacin in the cytosol. Nicotinate D-ribonucleoside:orthophosphate ribosyltransferase (EC 2.4.2.1), encoded by CM170637_1_2346 or CM170637_1_4921. KEGG R02295; MetaNetX MNXR102011.
- Phosphate + Xanthosine -> Ribose 1-phosphate + XAN in the cytosol. Xanthosine:orthophosphate ribosyltransferase (EC 2.4.2.1), encoded by CM170637_1_2346 or CM170637_1_4921. KEGG R02297; MetaNetX MNXR103349.
- PRPP + XAN -> PPi + H+ + XMP in the cytosol. XMP:pyrophosphate phosphoribosyltransferase (EC 2.4.2.22), encoded by CM170637_1_4029. KEGG R02142; MetaNetX MNXR105243.